Lactobacillus casei CRF28 (Tjmoutinho/Lactobacillus): Sphingolipid metabolism
Organism: Lacticaseibacillus casei CRF28
4 reactions and 5 genes.
The model file names no subsystems; reactions are grouped by the subsystem or pathway that their identifiers have in BiGG, VMH, KEGG or MetaCyc, so a group may be only a fragment of its pathway.

1. beta-D-Galactosyl-1,4-beta-D-glucosylceramide galactohydrolase (rxn11567_c), EC 3.2.1.23
   H2O + LacCer <=> Galactose + Glucocerebroside  (cytosol)
   Genes: 1051654_._3_._peg_._175

2. beta-D-Galactosyl-1,4-beta-D-glucosylceramide galactohydrolase (rxn02409_c), EC 3.2.1.23
   H2O + LacCer <=> beta D-Galactose + Glucocerebroside  (cytosol)
   Genes: 1051654_._3_._peg_._175

3. Sphingomyelin cholinephosphohydrolase (rxn01844_c), EC 3.1.4.12
   H2O + Sphingomyelin <=> H+ + Ceramide + Phosphocholine  (cytosol)
   Genes: 1051654_._3_._peg_._1279

4. Acylneuraminyl hydrolase (rxn02821_c), EC 3.2.1.18
   Neu5Ac + Cerebroside <=> H2O + GM4  (cytosol)
   Genes: 1051654_._3_._peg_._337 or 1051654_._3_._peg_._587 or 1051654_._3_._peg_._588